# Cardiolipin Biosynthesis CL(10:0/a-17:0/i-19:0/20:0) (SMP0180043)

Organism: Homo sapiens
Category: Metabolic

## Description
Cardiolipin (CL) is an important component of the inner mitochondrial membrane where it constitutes about 20% of the total lipid composition. It is essential for the optimal function of numerous enzymes that are involved in mitochondrial energy metabolism (Wikipedia). Cardiolipin biosynthesis occurs mainly in the mitochondria, but there also exists an alternative synthesis route for CDP-diacylglycerol that takes place in the endoplasmic reticulum. This second route may supplement this pathway. All membrane-localized enzymes are coloured dark green in the image. First, dihydroxyacetone phosphate (or glycerone phosphate) from glycolysis is used by the cytosolic enzyme glycerol-3-phosphate dehydrogenase [NAD(+)] to synthesize sn-glycerol 3-phosphate. Second, the mitochondrial outer membrane enzyme glycerol-3-phosphate acyltransferase esterifies an acyl-group to the sn-1 position of sn-glycerol 3-phosphate to form 1-acyl-sn-glycerol 3-phosphate (lysophosphatidic acid or LPA). Third, the enzyme 1-acyl-sn-glycerol-3-phosphate acyltransferase converts LPA into phosphatidic acid (PA or 1,2-diacyl-sn-glycerol 3-phosphate) by esterifying an acyl-group to the sn-2 position of the glycerol backbone. PA is then transferred to the inner mitochondrial membrane to continue cardiolipin synthesis. Fourth, magnesium-dependent phosphatidate cytidylyltransferase catalyzes the conversion of PA into CDP-diacylglycerol. Fifth, CDP-diacylglycerol--glycerol-3-phosphate 3-phosphatidyltransferase synthesizes phosphatidylglycerophosphate (PGP). Sixth, phosphatidylglycerophosphatase and protein-tyrosine phosphatase dephosphorylates PGP to form phosphatidylglycerol (PG). Last, cardiolipin synthase catalyzes the synthesis of cardiolipin by transferring a phosphatidyl group from a second CDP-diacylglycerol to PG. It requires a divalent metal cation cofactor.

## References
PMID 16678169, PMID 21173190, PMID 22409430, PMID 18238778, PMID 16460752, PMID 24549054, PMID 7772607, PMID 14702039, PMID 17974005